Transport, Inner Membrane in an organism or community that the file does not name (part 1 of 2)
Subsystem of SRR9206387.asm1 (Gibbons-Lab/2021_microbiome_course_data), a genome-scale metabolic model of an organism or community that the file does not name. It holds 204 reactions and 80 genes.
The model file names no subsystems; reactions are grouped by the subsystem or pathway that their identifiers have in BiGG, VMH, KEGG or MetaCyc, so a group may be only a fragment of its pathway.

- 1,2-Diacyl-sn-glycerol (ditetradecanoyl, n-C14:0) [periplasm] -> 1,2-Diacyl-sn-glycerol (ditetradecanoyl, n-C14:0) [cytosol]. 1,2 diacylglycerol transport via flipping (periplasm to cytoplasm, n-C14:0), no gene assigned.
- 1,2-Diacyl-sn-glycerol (ditetradec-7-enoyl, n-C14:1) [periplasm] -> 1,2-Diacyl-sn-glycerol (ditetradec-7-enoyl, n-C14:1) [cytosol]. 1,2 diacylglycerol transport via flipping (periplasm to cytoplasm, n-C14:1), no gene assigned.
- 1,2-Diacyl-sn-glycerol (dihexadecanoyl, n-C16:0) [periplasm] -> 1,2-Diacyl-sn-glycerol (dihexadecanoyl, n-C16:0) [cytosol]. 1,2 diacylglycerol transport via flipping (periplasm to cytoplasm, n-C16:0), no gene assigned.
- 1,2-Diacyl-sn-glycerol (dihexadec-9-enoyl, n-C16:1) [periplasm] -> 1,2-Diacyl-sn-glycerol (dihexadec-9-enoyl, n-C16:1) [cytosol]. 1,2 diacylglycerol transport via flipping (periplasm to cytoplasm, n-C16:1), no gene assigned.
- 1,2-Diacyl-sn-glycerol (dioctadecanoyl, n-C18:0) [periplasm] -> 1,2-Diacyl-sn-glycerol (dioctadecanoyl, n-C18:0) [cytosol]. 1,2 diacylglycerol transport via flipping (periplasm to cytoplasm, n-C18:0), no gene assigned.
- 1,2-Diacyl-sn-glycerol (dioctadec-11-enoyl, n-C18:1) [periplasm] -> 1,2-Diacyl-sn-glycerol (dioctadec-11-enoyl, n-C18:1) [cytosol]. 1,2 diacylglycerol transport via flipping (periplasm to cytoplasm, n-C18:1), no gene assigned.
- (R)-Propane-1,2-diol [periplasm] <-> (R)-Propane-1,2-diol [cytosol]. (R)-Propane-1,2-diol facilitated transport (periplasm), encoded by k141_77_134.
- 1,4-alpha-D-glucan [periplasm] + ATP [cytosol] + H2O [cytosol] -> 1,4-alpha-D-glucan [cytosol] + ADP [cytosol] + H+ [cytosol] + Phosphate [cytosol]. 1,4-alpha-D-glucan transport via ABC system (periplasm), encoded by k141_35_44 or k141_71_9.
- 2,5-diketo-D-gluconate [periplasm] + H+ [periplasm] -> 2,5-diketo-D-gluconate [cytosol] + H+ [cytosol]. 2 5 diketo D gluconate transport via proton symport  reversible  periplasm, no gene assigned.
- 2-Acyl-sn-glycero-3-phosphoethanolamine (n-C14:0) [periplasm] -> 2-Acyl-sn-glycero-3-phosphoethanolamine (n-C14:0) [cytosol]. 2-Acyl-sn-glycero-3-phosphoethanolamine (n-C14:0) transporter via facilitated diffusion (periplasm), no gene assigned.
- 2-Acyl-sn-glycero-3-phosphoethanolamine (n-C14:1) [periplasm] -> 2-Acyl-sn-glycero-3-phosphoethanolamine (n-C14:1) [cytosol]. 2-Acyl-sn-glycero-3-phosphoethanolamine (n-C14:1) transporter via facilitated diffusion (periplasm), no gene assigned.
- 2-Acyl-sn-glycero-3-phosphoethanolamine (n-C16:0) [periplasm] -> 2-Acyl-sn-glycero-3-phosphoethanolamine (n-C16:0) [cytosol]. 2-Acyl-sn-glycero-3-phosphoethanolamine (n-C16:0) transporter via facilitated diffusion (periplasm), no gene assigned.
- 2-Acyl-sn-glycero-3-phosphoethanolamine (n-C16:1) [periplasm] -> 2-Acyl-sn-glycero-3-phosphoethanolamine (n-C16:1) [cytosol]. 2-Acyl-sn-glycero-3-phosphoethanolamine (n-C16:1) transporter via facilitated diffusion (periplasm), no gene assigned.
- 2-Acyl-sn-glycero-3-phosphoethanolamine (n-C18:0) [periplasm] -> 2-Acyl-sn-glycero-3-phosphoethanolamine (n-C18:0) [cytosol]. 2-Acyl-sn-glycero-3-phosphoethanolamine (n-C18:0) transporter via facilitated diffusion (periplasm), no gene assigned.
- 2-Acyl-sn-glycero-3-phosphoethanolamine (n-C18:1) [periplasm] -> 2-Acyl-sn-glycero-3-phosphoethanolamine (n-C18:1) [cytosol]. 2-Acyl-sn-glycero-3-phosphoethanolamine (n-C18:1) transporter via facilitated diffusion (periplasm), no gene assigned.
- 2-Acyl-sn-glycero-3-phosphoglycerol (n-C12:0) [periplasm] -> 2-Acyl-sn-glycero-3-phosphoglycerol (n-C12:0) [cytosol]. 2-Acyl-sn-glycero-3-phosphoglycerol (n-C12:0) transporter via facilitated diffusion (periplasm), no gene assigned.
- 2-Acyl-sn-glycero-3-phosphoglycerol (n-C14:0) [periplasm] -> 2-Acyl-sn-glycero-3-phosphoglycerol (n-C14:0) [cytosol]. 2-Acyl-sn-glycero-3-phosphoglycerol (n-C14:0) transporter via facilitated diffusion (periplasm), no gene assigned.
- 2-Acyl-sn-glycero-3-phosphoglycerol (n-C14:1) [periplasm] -> 2-Acyl-sn-glycero-3-phosphoglycerol (n-C14:1) [cytosol]. 2-Acyl-sn-glycero-3-phosphoglycerol (n-C14:1) transporter via facilitated diffusion (periplasm), no gene assigned.
- 2-Acyl-sn-glycero-3-phosphoglycerol (n-C18:1) [periplasm] -> 2-Acyl-sn-glycero-3-phosphoglycerol (n-C18:1) [cytosol]. 2-Acyl-sn-glycero-3-phosphoglycerol (n-C18:1) transporter via facilitated diffusion (periplasm), no gene assigned.
- N-Acetyl-D-glucosamine [periplasm] + Phosphoenolpyruvate [cytosol] -> N-Acetyl-D-glucosamine 6-phosphate [cytosol] + Pyruvate [cytosol]. N-Acetyl-D-glucosamine transport via PEP:Pyr PTS  (periplasm), encoded by k141_48_59.
- Acetate [periplasm] + H+ [periplasm] -> Acetate [cytosol] + H+ [cytosol]. Acetate transport out via proton symport (periplasm), no gene assigned.
- Adenine [periplasm] + H+ [periplasm] -> Adenine [cytosol] + H+ [cytosol]. Adenine transport via proton symport (reversible) (periplasm), encoded by k141_72_114.
- Adenosine [periplasm] + H+ [periplasm] -> Adenosine [cytosol] + H+ [cytosol]. Adenosine transport in via proton symport (periplasm), encoded by k141_77_228.
- 2-Aminoethylphosphonate [periplasm] + ATP [cytosol] + H2O [cytosol] -> 2-Aminoethylphosphonate [cytosol] + ADP [cytosol] + H+ [cytosol] + Phosphate [cytosol]. AEP transport via ABC system periplasm, encoded by k141_44_12.
- D-Alanyl-D-alanine [periplasm] + ATP [cytosol] + H2O [cytosol] -> ADP [cytosol] + D-Alanyl-D-alanine [cytosol] + H+ [cytosol] + Phosphate [cytosol]. D-alanyl-D-alanine (DalaDala) transport via ABC system (periplasm), encoded by k141_15_25.
- L-Alanine [periplasm] + ATP [cytosol] + H2O [cytosol] -> ADP [cytosol] + L-Alanine [cytosol] + H+ [cytosol] + Phosphate [cytosol]. L-alanine transport via ABC system (periplasm), encoded by k141_1_30 or k141_44_10 or (k141_44_10 and k141_48_141) or (k141_44_10 and k141_58_3).
- L-Alanine [periplasm] + Sodium [periplasm] -> L-Alanine [cytosol] + Sodium [cytosol]. L-alanine transport in via sodium symport (periplasm), encoded by k141_72_111.
- Ampicillin [periplasm] -> Ampicillin [cytosol]. Ampicilin transport  periplasm, no gene assigned.
- L-Arabinose [periplasm] + H+ [periplasm] -> L-Arabinose [cytosol] + H+ [cytosol]. L-arabinose transport via proton symport (periplasm), encoded by k141_85_103.
- L-Aspartate [periplasm] + ATP [cytosol] + H2O [cytosol] -> ADP [cytosol] + L-Aspartate [cytosol] + H+ [cytosol] + Phosphate [cytosol]. L-aspartate transport via ABC system (periplasm) (EC 3.6.3.21), encoded by k141_44_12 or k141_80_229.
- L-Aspartate [periplasm] <-> L-Aspartate [cytosol]. L-aspartate uptake via facillitated diffusion, encoded by k141_63_17.
- L-Aspartate [periplasm] + Succinate [cytosol] <-> L-Aspartate [cytosol] + Succinate [periplasm]. Succinate:aspartate antiporter (periplasm), encoded by k141_46_93.
- Succinate [periplasm] <-> Succinate [cytosol]. Succinate transport via diffusion in (periplasm), encoded by k141_63_17.
- Fumarate [periplasm] + Succinate [cytosol] <-> Fumarate [cytosol] + Succinate [periplasm]. Succinate:fumarate antiporter (periplasm), encoded by k141_46_93.
- Fumarate [periplasm] <-> Fumarate [cytosol]. Fumarate transport via diffusion in (periplasm), encoded by k141_63_17.
- 3 H+ [periplasm] + Succinate [periplasm] -> 3 H+ [cytosol] + Succinate [cytosol]. Succintate transport via proton symport (3 H) (periplasm), encoded by k141_46_93.
- L-Malate [periplasm] + Succinate [cytosol] <-> L-Malate [cytosol] + Succinate [periplasm]. Succinate:malate antiporter (periplasm), encoded by k141_46_93.
- Succinate [cytosol] + D-tartrate [periplasm] <-> Succinate [periplasm] + D-tartrate [cytosol]. Succinate:D-tartrate antiporter (periplasm), encoded by k141_46_93.
- D-tartrate [periplasm] <-> D-tartrate [cytosol]. D Tartrate facilitated transport periplasm, encoded by k141_67_82.
- L-Aspartate [periplasm] + 3 H+ [periplasm] -> L-Aspartate [cytosol] + 3 H+ [cytosol]. L-asparate transport via proton symport (3 H) (periplasm), encoded by k141_46_93.
- Benzoate [periplasm] + H+ [periplasm] -> Benzoate [cytosol] + H+ [cytosol]. Benzoate transport in via proton symport (periplasm), no gene assigned.
- ATP [cytosol] + Calcium [periplasm] + H2O [cytosol] -> ADP [cytosol] + Calcium [cytosol] + H+ [cytosol] + Phosphate [cytosol]. Calcium transport via ABC system (periplasm) (EC 3.6.3.8), encoded by k141_33_11 or k141_53_15 or k141_58_78.
- ATP [cytosol] + Cys Gly [periplasm] + H2O [cytosol] -> ADP [cytosol] + Cys Gly [cytosol] + H+ [cytosol] + Phosphate [cytosol]. L-Cysteinylglycine (Cys-Gly) transport via ABC system (periplasm), encoded by k141_15_25.
- ATP [cytosol] + Choline [periplasm] + H2O [cytosol] -> ADP [cytosol] + Choline [cytosol] + H+ [cytosol] + Phosphate [cytosol]. Choline transport via ABC system (periplasm), encoded by k141_26_302 or (k141_26_301 and k141_26_302).
- Chloramphenicol [periplasm] -> Chloramphenicol [cytosol]. Chloramphenicol transport via diffusion  periplasm to cytosol, no gene assigned.
- CO2 [periplasm] <-> CO2 [cytosol]. CO2 transporter via diffusion (periplasm), spontaneous (no gene).
- ATP [cytosol] + Crotonobetaine [periplasm] + H2O [cytosol] -> ADP [cytosol] + Crotonobetaine [cytosol] + H+ [cytosol] + Phosphate [cytosol]. Crotonobetaine transport via ABC system (periplasm), encoded by k141_26_301 and k141_26_302.
- Crotonobetaine [periplasm] + H+ [periplasm] <-> Crotonobetaine [cytosol] + H+ [cytosol]. Cronobetaine outward transport (H+ antiport), no gene assigned.
- ATP [cytosol] + Copper [periplasm] + H2O [cytosol] -> ADP [cytosol] + Copper [cytosol] + H+ [cytosol] + Phosphate [cytosol]. Copper transport via ABC system (periplasm) (EC 3.6.3.4), encoded by k141_57_223 or k141_58_3.
- Cytidine [periplasm] + H+ [periplasm] -> Cytidine [cytosol] + H+ [cytosol]. Cytidine transport in via proton symport (periplasm), encoded by k141_77_228.
- Carbon monoxide [periplasm] <-> Carbon monoxide [cytosol]. Co transport via diffusion (periplasm to cytosol), spontaneous (no gene).
- Deoxyadenosine [periplasm] + H+ [periplasm] -> Deoxyadenosine [cytosol] + H+ [cytosol]. Deoxyadenosine transport in via proton symport (periplasm), encoded by k141_77_228.
- D-Alanine [periplasm] + ATP [cytosol] + H2O [cytosol] -> ADP [cytosol] + D-Alanine [cytosol] + H+ [cytosol] + Phosphate [cytosol]. D-alanine transport via ABC peptide transporter, no gene assigned.
- D-Alanine [periplasm] + H+ [periplasm] -> D-Alanine [cytosol] + H+ [cytosol]. D-alanine transport in via proton symport (periplasm), no gene assigned.
- Deoxycytidine [periplasm] + H+ [periplasm] -> Deoxycytidine [cytosol] + H+ [cytosol]. Deoxycytidine transport in via proton symport (periplasm), encoded by k141_77_228.
- Deoxyguanosine [periplasm] + H+ [periplasm] -> Deoxyguanosine [cytosol] + H+ [cytosol]. Deoxyguanosine transport in via proton symport (periplasm), encoded by k141_77_228.
- Deoxyinosine [periplasm] + H+ [periplasm] -> Deoxyinosine [cytosol] + H+ [cytosol]. Deoxyinosine transport in via proton symport (periplasm), encoded by k141_77_228.
- Deoxyribose [periplasm] + H+ [periplasm] -> Deoxyribose [cytosol] + H+ [cytosol]. Deoxy D ribose transport via proton symport periplasm, encoded by k141_58_120.
- Deoxyuridine [periplasm] + H+ [periplasm] -> Deoxyuridine [cytosol] + H+ [cytosol]. Deoxyuridine transport in via proton symport (periplasm), encoded by k141_77_228.
- 1-deoxy-D-xylulose [periplasm] + H+ [periplasm] -> 1-deoxy-D-xylulose [cytosol] + H+ [cytosol]. 1-deoxy-d-xyluose transport, no gene assigned.
- H+ [periplasm] + D-Lactate [periplasm] -> H+ [cytosol] + D-Lactate [cytosol]. D-lactate transport via proton symport (periplasm), encoded by k141_35_68.
- Ethanolamine [periplasm] + H+ [periplasm] -> Ethanolamine [cytosol] + H+ [cytosol]. Ethanolamine transport in via proton symport, encoded by k141_80_142.
- Ethanol [periplasm] <-> Ethanol [cytosol]. Ethanol reversible transport via diffusion (periplasm), spontaneous (no gene).
- ATP [cytosol] + CoA [cytosol] + H+ [periplasm] + Isobutyrate [periplasm] -> AMP [cytosol] + H+ [cytosol] + Isobutyryl-CoA [cytosol] + Diphosphate [cytosol]. Fatty-acid--CoA ligase (isobutanoate transport via vectoral Co-A coupling), encoded by k141_80_264.
- ATP [cytosol] + Butyrate (n-C4:0) [periplasm] + CoA [cytosol] + H+ [periplasm] -> AMP [cytosol] + Butanoyl-CoA [cytosol] + H+ [cytosol] + Diphosphate [cytosol]. Fatty-acid--CoA ligase (butanoate transport via vectoral Co-A coupling), encoded by k141_80_264.
- 3-Methylbutanoic acid [periplasm] + ATP [cytosol] + CoA [cytosol] + H+ [periplasm] -> AMP [cytosol] + H+ [cytosol] + Isovaleryl-CoA [cytosol] + Diphosphate [cytosol]. Fatty-acid--CoA ligase (isovalerate transport via vectoral Co-A coupling), encoded by k141_80_264.
- ATP [cytosol] + CoA [cytosol] + H+ [periplasm] + Pentanoate [periplasm] -> AMP [cytosol] + H+ [cytosol] + Diphosphate [cytosol] + Pentanoyl-CoA [cytosol]. Fatty-acid--CoA ligase (pentanoate / valerate transport via vectoral Co-A coupling), encoded by k141_31_15 or k141_80_264.
- Iron (Fe3+) [periplasm] + GTP [cytosol] + H2O [cytosol] -> Iron (Fe3+) [cytosol] + GDP [cytosol] + H+ [cytosol] + Phosphate [cytosol]. Iron (III) transport via ABC system (GTP) (periplasm), encoded by k141_67_46.
- ATP [cytosol] + Enterochelin [cytosol] + H2O [cytosol] -> ADP [cytosol] + Enterochelin [periplasm] + H+ [cytosol] + Phosphate [cytosol]. Enterochelin transport2 via ABC system periplasm, encoded by k141_26_88 or k141_26_89.
- D-Fructose [periplasm] + Phosphoenolpyruvate [cytosol] -> D-Fructose 6-phosphate [cytosol] + Pyruvate [cytosol]. Fructose transport via PEP:Pyr PTS (f6p generating) (periplasm), encoded by k141_48_59.
- D-Fructose [periplasm] + Phosphoenolpyruvate [cytosol] -> D-Fructose 1-phosphate [cytosol] + Pyruvate [cytosol]. D-fructose transport via PEP:Pyr PTS (periplasm), encoded by k141_48_59.
- L-Fucose [periplasm] + H+ [periplasm] -> L-Fucose [cytosol] + H+ [cytosol]. L-fucose transport via proton symport (periplasm), encoded by k141_58_120.
- Fumarate [periplasm] + 3 H+ [periplasm] -> Fumarate [cytosol] + 3 H+ [cytosol]. Fumarate transport via proton symport (3 H) (periplasm), encoded by k141_46_93.
- D-Galacturonate [periplasm] + H+ [periplasm] -> D-Galacturonate [cytosol] + H+ [cytosol]. D-galacturonate transport via proton symport, reversible (periplasm), encoded by k141_21_79 or k141_85_57.
- ATP [cytosol] + D-Galactose [periplasm] + H2O [cytosol] -> ADP [cytosol] + D-Galactose [cytosol] + H+ [cytosol] + Phosphate [cytosol]. D-galactose transport via ABC system (periplasm) (EC 3.6.3.17), encoded by k141_48_141.
- D-Galactose [periplasm] + H+ [periplasm] -> D-Galactose [cytosol] + H+ [cytosol]. D-galactose transport in via proton symport (periplasm), encoded by k141_85_103.
- D-Glucuronate [periplasm] + H+ [periplasm] -> D-Glucuronate [cytosol] + H+ [cytosol]. D-glucuronate transport via proton symport, reversible (periplasm), encoded by k141_21_79 or k141_85_57.
- D-Glucose [periplasm] + Phosphoenolpyruvate [cytosol] -> D-Glucose 6-phosphate [cytosol] + Pyruvate [cytosol]. D-glucose transport via PEP:Pyr PTS (periplasm), encoded by k141_48_59.
- D-Glucose [periplasm] + H+ [periplasm] -> D-Glucose [cytosol] + H+ [cytosol]. D-glucose transport in via proton symport (periplasm), encoded by k141_65_25 or k141_85_103.
- ATP [cytosol] + L-Glutamine [periplasm] + H2O [cytosol] -> ADP [cytosol] + L-Glutamine [cytosol] + H+ [cytosol] + Phosphate [cytosol]. L-glutamine transport via ABC system (periplasm) (EC 3.6.3.21), encoded by k141_58_291.
- 4-Aminobutanoate [cytosol] + L-Glutamate [periplasm] <-> 4-Aminobutanoate [periplasm] + L-Glutamate [cytosol]. 4-aminobutyrate/glutamate antiport (periplasm), encoded by k141_80_249.
- ATP [cytosol] + L-Glutamate [periplasm] + H2O [cytosol] -> ADP [cytosol] + L-Glutamate [cytosol] + H+ [cytosol] + Phosphate [cytosol]. L-glutamate transport via ABC system (periplasm) (EC 3.6.3.21), encoded by k141_44_12 or k141_80_229.
- ATP [cytosol] + Glycerol 3-phosphate [periplasm] + H2O [cytosol] -> ADP [cytosol] + Glycerol 3-phosphate [cytosol] + H+ [cytosol] + Phosphate [cytosol]. Sn-Glycerol 3-phosphate transport via ABC system (periplasm) (EC 3.6.3.20), encoded by k141_67_122.
- Glycolate [periplasm] + H+ [periplasm] -> Glycolate [cytosol] + H+ [cytosol]. Glycolate transport via proton symport, reversible (periplasm), encoded by k141_35_68.
- Glycerol [cytosol] <-> Glycerol [periplasm]. Glycerol transport via channel (periplasm), encoded by k141_77_134 (can also be spontaneous).
- Guanosine [periplasm] + H+ [periplasm] -> Guanosine [cytosol] + H+ [cytosol]. Guanosine transport in via proton symport (periplasm), encoded by k141_77_228.
- Guanine [periplasm] + H+ [periplasm] -> Guanine [cytosol] + H+ [cytosol]. Guanine transport in via proton symport (periplasm), encoded by k141_72_114.
- Guanine [periplasm] <-> Guanine [cytosol]. Guanine transport via diffusion (periplasm), encoded by k141_72_114.
- H2O [periplasm] <-> H2O [cytosol]. H2O transport via diffusion (periplasm), encoded by k141_77_134 (can also be spontaneous).
- Hydrogen [periplasm] <-> Hydrogen [cytosol]. Hydrogen transport diffusion (periplasm), spontaneous (no gene).
- Mercury charged 2 [periplasm] -> Mercury charged 2 [cytosol]. Mercury  Hg2  transport via diffusion  periplasm to cytoplasm, no gene assigned.
- ATP [cytosol] + H2O [cytosol] + L-Isoleucine [periplasm] -> ADP [cytosol] + H+ [cytosol] + L-Isoleucine [cytosol] + Phosphate [cytosol]. L-isoleucine transport via ABC system (periplasm), encoded by k141_44_10 or k141_80_229 or (k141_1_30 and k141_44_10) or (k141_44_10 and k141_48_141) or (k141_44_10 and k141_58_3).
- H+ [periplasm] + Indole [periplasm] -> H+ [cytosol] + Indole [cytosol]. Indole transport via proton symport, irreversible (periplasm), encoded by k141_58_63 or k141_72_82 or (k141_15_16 and k141_58_63) or (k141_26_57 and k141_58_63) or (k141_26_57 and k141_72_82).
- H+ [periplasm] + Inosine [periplasm] -> H+ [cytosol] + Inosine [cytosol]. Inosine transport in via proton symport (periplasm), encoded by k141_77_228.
- ATP [cytosol] + H2O [cytosol] + L-Leucine [periplasm] -> ADP [cytosol] + H+ [cytosol] + L-Leucine [cytosol] + Phosphate [cytosol]. L-leucine transport via ABC system (periplasm), encoded by k141_1_30 or k141_44_10 or k141_80_229 or (k141_1_30 and k141_44_10) or (k141_44_10 and k141_48_141) or (k141_44_10 and k141_58_3).
- H+ [periplasm] + L-Lactate [periplasm] -> H+ [cytosol] + L-Lactate [cytosol]. L-lactate reversible transport via proton symport (periplasm), encoded by k141_35_68.
- ATP [cytosol] + H2O [cytosol] + Maltohexaose [periplasm] -> ADP [cytosol] + H+ [cytosol] + Maltohexaose [cytosol] + Phosphate [cytosol]. Maltohexaose transport via ABC system (periplasm), encoded by k141_35_44 or k141_71_9.
- 3 H+ [periplasm] + L-Malate [periplasm] -> 3 H+ [cytosol] + L-Malate [cytosol]. Malate transport via proton symport (3 H) (periplasm), encoded by k141_46_93.
- 2(alpha-D-Mannosyl)-D-glycerate [periplasm] + Phosphoenolpyruvate [cytosol] -> 2(alpha-D-Mannosyl-6-phosphate)-D-glycerate [cytosol] + Pyruvate [cytosol]. 2-O-alpha-mannosyl-D-glycerate transport via PEP:Pyr PTS (periplasm), encoded by k141_48_59.
- 5-Methylcytosine [periplasm] + H+ [periplasm] -> 5-Methylcytosine [cytosol] + H+ [cytosol]. Cytosine transport in via proton symport  periplasm, no gene assigned.
- H+ [periplasm] + Melibiose [periplasm] -> H+ [cytosol] + Melibiose [cytosol]. Melibiose transport in via symport (periplasm), encoded by k141_85_22.
- Methanol [periplasm] <-> Methanol [cytosol]. Methanol reversible transport via diffusion (periplasm), spontaneous (no gene).
- H+ [periplasm] + 1-O-methyl-Beta-D-glucuronate [periplasm] -> H+ [cytosol] + 1-O-methyl-Beta-D-glucuronate [cytosol]. 1-O-methyl-Beta-D-glucuronate transport via proton symport (periplasm), encoded by k141_85_22.
- ATP [cytosol] + H2O [cytosol] + L-Methionine [periplasm] -> ADP [cytosol] + H+ [cytosol] + L-Methionine [cytosol] + Phosphate [cytosol]. L-methionine transport via ABC system (periplasm), encoded by k141_57_101 or k141_62_7 or k141_65_80 or k141_80_229 or (k141_48_230 and k141_57_101) or (k141_48_231 and k141_57_101).
- H+ [periplasm] + Magnesium [periplasm] -> H+ [cytosol] + Magnesium [cytosol]. Magnesium transport in via proton symport (periplasm), encoded by k141_70_85.
- M-Xylene [periplasm] <-> M-Xylene [cytosol]. Passive diffusion, no gene assigned.
- Nitrogen [periplasm] <-> Nitrogen [cytosol]. Nitrogen exchange, diffusion (periplasm), no gene assigned.
- H+ [periplasm] + Ammonium [cytosol] -> H+ [cytosol] + Ammonium [periplasm]. Ammonia transport out via proton antiport, encoded by k141_57_110.
- ATP [cytosol] + H2O [cytosol] + Nitrate [periplasm] -> ADP [cytosol] + H+ [cytosol] + Nitrate [cytosol] + Phosphate [cytosol]. Nitrate transport via ABC system (periplasm) (EC 3.6.3.26), encoded by k141_26_196.
- ATP [cytosol] + H2O [cytosol] + Ornithine [periplasm] -> ADP [cytosol] + H+ [cytosol] + Ornithine [cytosol] + Phosphate [cytosol]. Ornithine transport via ABC system (periplasm) (EC 3.6.3.21), encoded by k141_44_12 or k141_58_127.
- H+ [periplasm] + Oxalate [cytosol] -> H+ [cytosol] + Oxalate [periplasm]. OxalateH antiporter  periplasm, no gene assigned.
- ATP [cytosol] + H2O [cytosol] + 1,2-didodecanoyl-sn-glycerol 3-phosphate [cytosol] -> ADP [cytosol] + H+ [cytosol] + 1,2-didodecanoyl-sn-glycerol 3-phosphate [periplasm] + Phosphate [cytosol]. Phosphatidate transport via ABC system (n-C12:0, periplasm), encoded by k141_58_96.
- ATP [cytosol] + H2O [cytosol] + 1,2-ditetradecanoyl-sn-glycerol 3-phosphate [cytosol] -> ADP [cytosol] + H+ [cytosol] + 1,2-ditetradecanoyl-sn-glycerol 3-phosphate [periplasm] + Phosphate [cytosol]. Phosphatidate transport via ABC system (n-C14:0, periplasm), encoded by k141_58_96.